LPL_RA10 (Devlin-Moyer/macaw): L-arginine biosynthesis I (via L-ornithine)
Organism: Lactiplantibacillus plantarum WCFS1
4 reactions and 9 genes.

1. carbamoyl phosphate synthase;carbamoyl-phosphate synthetase;glutamine-dependent carbamoyl-phosphate synthase;carbamoyl-phosphate synthase (glutamine-hydrolysing);carbamoyl phosphate synthetase (CARBPSYN-RXN), EC 6.3.5.5
   2 ATP + L-glutamine + hydrogencarbonate + H2O → 2 ADP + carbamoyl phosphate + L-glutamate + 2 H+ + phosphate  (system)
   Genes: lp_0526 or lp_0527 or lp_1783 or lp_1784 or lp_2700 or lp_2701

2. ornithine carbamoyltransferase;ornithine carbamoyltransferase, catabolic;L-ornithine carbamoyltransferase (ORNCARBAMTRANSFER-RXN), EC 2.1.3.3
   carbamoyl phosphate + L-ornithine ⇌ L-citrulline + H+ + phosphate  (system)
   Genes: lp_0532

3. argininosuccinate synthase;arginosuccinate synthetase (ARGSUCCINSYN-RXN), EC 6.3.4.5
   ATP + L-aspartate + L-citrulline → AMP + L-arginino-succinate + diphosphate + H+  (system)
   Genes: lp_0775

4. argininosuccinate lyase;argininosuccinase (ARGSUCCINLYA-RXN), EC 4.3.2.1
   L-arginino-succinate ⇌ L-arginine + fumarate  (system)
   Genes: lp_0776

Genes: lp_0526, lp_0527, lp_1783, lp_1784, lp_2700, lp_2701, lp_0776, lp_0532, lp_0775